alpha-Linolenic acid metabolism - Shewanella baltica OS155
KEGG pathway sbl00592
Organism: Shewanella baltica OS155 (Prokaryotes > Bacteria > other Gammaproteobacteria > Shewanella)
Derived from the reference map by orthology, which does not show that the pathway is active here.
Class: Metabolism > Lipid metabolism

## Reactions
* 3-Oxo-OPC8-CoA => OPC6-CoA. OPC6-CoA + Acetyl-CoA <=> CoA + 3-Oxo-OPC8-CoA (R07891, EC 2.3.1.16). Catalysed by acetyl-CoA acyltransferase: Sbal_0020, Sbal_2761.
* 3-Oxo-OPC6-CoA => OPC4-CoA. OPC4-CoA + Acetyl-CoA <=> CoA + 3-Oxo-OPC6-CoA (R07895, EC 2.3.1.16). Catalysed by acetyl-CoA acyltransferase: Sbal_0020, Sbal_2761.
* 3-Oxo-OPC4-CoA => (+)-7-Isojasmonic acid CoA. (+)-7-Isojasmonic acid CoA + Acetyl-CoA <=> CoA + 3-Oxo-OPC4-CoA (R07899, EC 2.3.1.16). Catalysed by acetyl-CoA acyltransferase: Sbal_0020, Sbal_2761.
* Phosphatidylcholine => (9Z,12Z,15Z)-Octadecatrienoic acid. Phosphatidylcholine + H2O <=> 1-Acyl-sn-glycero-3-phosphocholine + (9Z,12Z,15Z)-Octadecatrienoic acid (R07859, EC 3.1.1.4). Catalysed by phospholipase A1/A2: Sbal_3410.
* Phosphatidylcholine => (9Z,12Z,15Z)-Octadecatrienoic acid. Phosphatidylcholine + H2O <=> 2-Acyl-sn-glycero-3-phosphocholine + (9Z,12Z,15Z)-Octadecatrienoic acid (R07860, EC 3.1.1.32). Catalysed by phospholipase A1/A2: Sbal_3410.
